One subsystem of AGORA 1.03 Alistipes putredinis DSM 17216, a genome-scale metabolic model of Alistipes putredinis DSM 17216: 4 reactions and 4 genes.

- D-Fructose 1-phosphate ⇌ Dihydroxyacetone phosphate + D-Glyceraldehyde in the cytosol. D-Fructose 1-Phosphate D-Glyceraldehyde-3-Phosphate-Lyase (EC 4.1.2.13), encoded by g.1522.peg.564.
- GDP + proton + D-Mannose 1-phosphate → GDP-alpha-D-mannose(2-) + hydrogenphosphate in the cytosol. Mannose-1-Phosphate Guanylyltransferase (GDP) (EC 2.7.7.22), encoded by g.1522.peg.1147.
- D-Mannose 1-phosphate ⇌ D-Mannose 6-phosphate in the cytosol. Phosphomannomutase (EC 5.4.2.8), encoded by g.1522.peg.1027.
- D-Mannose 6-phosphate ⇌ D-Fructose 6-phosphate in the cytosol. Mannose-6-Phosphate Isomerase (EC 5.3.1.8), encoded by g.1522.peg.1722.

Subsystem: Fructose and mannose metabolism